Sulfur metabolism in Neomicrococcus aestuarii
Subsystem of 556325.0 (lanl/friendlyNets), a genome-scale metabolic model of Neomicrococcus aestuarii. It holds 4 reactions and 4 genes.
The model file names no subsystems; reactions are grouped by the subsystem or pathway that their identifiers have in BiGG, VMH, KEGG or MetaCyc, so a group may be only a fragment of its pathway.

1. thiosulfate:cyanide sulfurtranserase, EC 2.8.1.1
   HCN + H2S2O3 <=> Thiocyanate + H+ + Sulfite  (cytosol)
   Genes: WP_071893272.1 or WP_084637280.1

2. adenosine 3',5'-bisphosphate,sulfite:oxidized-thioredoxin oxidoreductase (3'-phosphoadenosine-5'-phosphosulfate -forming), EC 1.8.4.8
   3-phosphoadenylylsulfate + trdrd => Adenosine 3-5-bisphosphate + H+ + Sulfite + trdox  (cytosol)
   Genes: WP_071894476.1 or WP_071894917.1

3. hydrogen-sulfide:flavocytochrome c oxidoreductase, EC 1.8.2.3
   2 Cytochrome c3+ + H2S => H+ + S + 2 Cytochrome c2+  (cytosol)

4. rxn40040_c0
   5 H2O + 8 Cytochrome c3+ + H2S2O3 => 2 Sulfate + 11 H+ + 8 Cytochrome c2+  (cytosol)